Gut microbiome atlas model msp_0327: Glyoxylate and dicarboxylate metabolism
Organism: [Bacteroides] sp. CAG:545 (metagenomic species pangenome msp_0327)
8 reactions.
The model file names no subsystems; reactions are grouped by the subsystem or pathway that their identifiers have in BiGG, VMH, KEGG or MetaCyc, so a group may be only a fragment of its pathway.

reaction | equation | compartment | EC | gene rule | PMID
rxn00328: 4-Hydroxy-2-oxoglutarate glyoxylate-lyase | 4-Hydroxy-2-oxoglutarate -> Pyruvate + Glyoxalate | cytosol | 4.1.3.16, 4.1.1.3, 4.1.2.14 | - | -
rxn00512: Glycolate:NAD+ oxidoreductase | NADH + Glyoxalate + H+ -> NAD + Glycolate | cytosol | 1.1.1.26, 1.1.1.29 | - | -
rxn00333: (S)-2-Hydroxy-acid:oxygen 2-oxidoreductase | O2 + Glycolate -> H2O2 + Glyoxalate | cytosol | 1.1.3.15 | - | -
rxn00908: glycine synthase | NAD + Glycine + Tetrahydrofolate <-> NADH + CO2 + NH3 + 5-10-Methylenetetrahydrofolate | cytosol | 2.1.2.10 | - | -
rxn00979: glycolaldehyde:NAD+ oxidoreductase | H2O + NAD + Glycolaldehyde -> NADH + 2 H+ + Glycolate | cytosol | 1.2.1.21 | - | -
rxn00980: 2-Phosphoglycolate phosphohydrolase | H2O + 2-Phosphoglycolate -> Phosphate + H+ + Glycolate | cytosol | 3.1.3.18 | - | -
rxn02168: (3R)-3-Hydroxybutanoyl-CoA hydro-lyase | (R)-3-Hydroxybutanoyl-CoA <-> H2O + Crotonyl-CoA | cytosol | 4.2.1.55 | - | -
rxn12822: L-Glutamate:ferredoxin oxidoreductase (transaminating) | 2-Oxoglutarate + L-Glutamine + 2 H+ + 2 Reducedferredoxin -> 2 L-Glutamate + 2 Oxidizedferredoxin | cytosol | 1.4.7.1 | - | -